Intracellular demand in Acinetobacter baumannii strain 470.1865
Subsystem of iCN718 strain model 470.1865, a genome-scale metabolic model of Acinetobacter baumannii strain 470.1865. It holds 8 reactions.

Boundary reactions, cytosol, leaves the system: L-Methionine; protein; RNA c; Cav c; Phospholipid c; Lipids c; Lps c; Biomass: total.